A KEGG organism pathway
Organism: Lonsdalea britannica (Prokaryotes > Bacteria > Enterobacteria > Lonsdalea)
Genes are placed on KEGG's reference pathway by orthology. The organism may not use every step.

Reaction sequence 1:
1) beta-D-Glucose 6-phosphate => D-Glucono-1,5-lactone 6-phosphate. beta-D-Glucose 6-phosphate + NADP+ <=> D-Glucono-1,5-lactone 6-phosphate + NADPH + H+ (R02736, EC 1.1.1.363, 1.1.1.49). Catalysed by glucose-6-phosphate 1-dehydrogenase: zwf (CKQ53_14830). Alternatively: beta-D-Glucose 6-phosphate + NAD+ <=> D-Glucono-1,5-lactone 6-phosphate + NADH + H+ (R10907, EC 1.1.1.363). Catalysed by glucose-6-phosphate 1-dehydrogenase: zwf.
2) D-Glucono-1,5-lactone 6-phosphate => 6-Phospho-D-gluconate. D-Glucono-1,5-lactone 6-phosphate + H2O <=> 6-Phospho-D-gluconate (R02035, EC 3.1.1.31). Catalysed by 6-phosphogluconolactonase: CKQ53_10715.
3) 6-Phospho-D-gluconate => D-Ribulose 5-phosphate. 6-Phospho-D-gluconate + NADP+ <=> D-Ribulose 5-phosphate + CO2 + NADPH + H+ (R01528, EC 1.1.1.44). Catalysed by 6-phosphogluconate dehydrogenase: CKQ53_10860. Alternatively: 6-Phospho-D-gluconate + NAD+ <=> D-Ribulose 5-phosphate + CO2 + NADH + H+ (R10221, EC 1.1.1.343). Catalysed by 6-phosphogluconate dehydrogenase: CKQ53_10860.
4) D-Ribulose 5-phosphate <=> D-Xylulose 5-phosphate (R01529, EC 5.1.3.1). Catalysed by ribulose-phosphate 3-epimerase: CKQ53_03695.
5) From the product of step 3: D-Ribulose 5-phosphate <=> D-Ribose 5-phosphate. D-Ribose 5-phosphate <=> D-Ribulose 5-phosphate (R01056, EC 5.3.1.6). Catalysed by ribose 5-phosphate isomerase A: CKQ53_02880.
6) D-Ribose 5-phosphate + D-Xylulose 5-phosphate <=> Sedoheptulose 7-phosphate + D-Glyceraldehyde 3-phosphate. Sedoheptulose 7-phosphate + D-Glyceraldehyde 3-phosphate <=> D-Ribose 5-phosphate + D-Xylulose 5-phosphate (R01641, EC 2.2.1.1). Catalysed by transketolase: tkt (CKQ53_02925).
7) Sedoheptulose 7-phosphate + D-Glyceraldehyde 3-phosphate <=> D-Erythrose 4-phosphate + D-Fructose 6-phosphate (R08575, EC 2.2.1.2). Catalysed by transaldolase: tal (CKQ53_02765), tal (CKQ53_08535).
8) D-Erythrose 4-phosphate + D-Xylulose 5-phosphate <=> D-Fructose 6-phosphate + D-Glyceraldehyde 3-phosphate. D-Fructose 6-phosphate + D-Glyceraldehyde 3-phosphate <=> D-Erythrose 4-phosphate + D-Xylulose 5-phosphate (R01067, EC 2.2.1.1). Catalysed by transketolase: tkt.
9) D-Fructose 6-phosphate <=> alpha-D-Glucose 6-phosphate. alpha-D-Glucose 6-phosphate <=> D-Fructose 6-phosphate (R13199, EC 5.3.1.9). Catalysed by glucose-6-phosphate isomerase: CKQ53_03285.
10) alpha-D-Glucose 6-phosphate <=> beta-D-Glucose 6-phosphate (R02739, EC 5.3.1.9). Catalysed by glucose-6-phosphate isomerase: CKQ53_03285.

Reaction sequence 2:
1) alpha-D-Glucose => alpha-D-Glucose 6-phosphate. ATP + alpha-D-Glucose <=> ADP + alpha-D-Glucose 6-phosphate (R01786, EC 2.7.1.2). Catalysed by glucokinase: CKQ53_05455.
2) alpha-D-Glucose 6-phosphate <=> D-Fructose 6-phosphate. Reaction R13199 (CKQ53_03285), as in step 9 of reaction sequence 1.
3) D-Fructose 6-phosphate => D-Fructose 1,6-bisphosphate. ATP + D-Fructose 6-phosphate <=> ADP + D-Fructose 1,6-bisphosphate (R00756, EC 2.7.1.11). Catalysed by 6-phosphofructokinase 1: pfkA (CKQ53_04460), CKQ53_08845.
4) D-Fructose 1,6-bisphosphate <=> Glycerone phosphate + D-Glyceraldehyde 3-phosphate (R01068, EC 4.1.2.13). Catalysed by fructose-bisphosphate aldolase, class II: CKQ53_02910.
5) Glycerone phosphate <=> D-Glyceraldehyde 3-phosphate. D-Glyceraldehyde 3-phosphate <=> Glycerone phosphate (R01015, EC 5.3.1.1). Catalysed by triosephosphate isomerase (TIM): CKQ53_04445.
6) D-Glyceraldehyde 3-phosphate <=> 3-Phospho-D-glyceroyl phosphate. D-Glyceraldehyde 3-phosphate + Orthophosphate + NAD+ <=> 3-Phospho-D-glyceroyl phosphate + NADH + H+ (R01061, EC 1.2.1.12). Catalysed by glyceraldehyde 3-phosphate dehydrogenase (phosphorylating): gap (CKQ53_14315).
7) 3-Phospho-D-glyceroyl phosphate <=> 3-Phospho-D-glycerate. ATP + 3-Phospho-D-glycerate <=> ADP + 3-Phospho-D-glyceroyl phosphate (R01512, EC 2.7.2.3). Catalysed by phosphoglycerate kinase: pgk (CKQ53_02915).
8) 3-Phospho-D-glycerate <=> 2-Phospho-D-glycerate. 2-Phospho-D-glycerate <=> 3-Phospho-D-glycerate (R01518, EC 5.4.2.11). Catalysed by 2,3-bisphosphoglycerate-dependent phosphoglycerate mutase: gpmA (CKQ53_10665), gpmA (CKQ53_11730); 2,3-bisphosphoglycerate-dependent phosphoglycerate mutase: CKQ53_02840.
9) 2-Phospho-D-glycerate <=> Phosphoenolpyruvate. 2-Phospho-D-glycerate <=> Phosphoenolpyruvate + H2O (R00658, EC 4.2.1.11). Catalysed by enolase 1/2/3: CKQ53_01820.
10) Phosphoenolpyruvate => Pyruvate. ATP + Pyruvate <=> ADP + Phosphoenolpyruvate (R00200, EC 2.7.1.40). Catalysed by pyruvate kinase: CKQ53_12535, pyk (CKQ53_14840).

Reaction sequence 3:
1) Acetyl-CoA + Oxaloacetate <=> Citrate. Citrate + CoA <=> Acetyl-CoA + H2O + Oxaloacetate (R00351, EC 2.3.3.1). Catalysed by citrate synthase: CKQ53_03805, CKQ53_10535.
2) Citrate => Isocitrate. Citrate <=> cis-Aconitate + H2O (R01325, EC 4.2.1.3). Catalysed by aconitate hydratase 2 / 2-methylisocitrate dehydratase: acnB (CKQ53_02290); aconitate hydratase A / 2-methylisocitrate dehydratase: acnA (CKQ53_12790). Then: Isocitrate <=> cis-Aconitate + H2O (R01900, EC 4.2.1.3). Catalysed by aconitate hydratase 2 / 2-methylisocitrate dehydratase: acnB; aconitate hydratase A / 2-methylisocitrate dehydratase: acnA. Alternatively: Citrate <=> Isocitrate (R01324, EC 4.2.1.3). Catalysed by aconitate hydratase 2 / 2-methylisocitrate dehydratase: acnB; aconitate hydratase A / 2-methylisocitrate dehydratase: acnA.
3) Isocitrate => 2-Oxoglutarate. Isocitrate + NADP+ <=> Oxalosuccinate + NADPH + H+ (R01899, EC 1.1.1.42). Catalysed by isocitrate dehydrogenase: CKQ53_14635. Then: Oxalosuccinate <=> 2-Oxoglutarate + CO2 (R00268, EC 1.1.1.42). Catalysed by isocitrate dehydrogenase: CKQ53_14635. Alternatively: Isocitrate + NADP+ <=> 2-Oxoglutarate + CO2 + NADPH + H+ (R00267, EC 1.1.1.42). Catalysed by isocitrate dehydrogenase: CKQ53_14635.
4) 2-Oxoglutarate + Enzyme N6-(lipoyl)lysine => [Dihydrolipoyllysine-residue succinyltransferase] S-succinyldihydrolipoyllysine. 2-Oxoglutarate + Thiamin diphosphate <=> 3-Carboxy-1-hydroxypropyl-ThPP + CO2 (R00621, EC 1.2.4.2). Catalysed by 2-oxoglutarate dehydrogenase E1 component: sucA (CKQ53_10560). Then: 3-Carboxy-1-hydroxypropyl-ThPP + Enzyme N6-(lipoyl)lysine <=> [Dihydrolipoyllysine-residue succinyltransferase] S-succinyldihydrolipoyllysine + Thiamin diphosphate (R03316, EC 1.2.4.2). Catalysed by 2-oxoglutarate dehydrogenase E1 component: sucA. Alternatively: 2-Oxoglutarate + Enzyme N6-(lipoyl)lysine <=> [Dihydrolipoyllysine-residue succinyltransferase] S-succinyldihydrolipoyllysine + CO2 (R01700, EC 1.2.4.2). Catalysed by 2-oxoglutarate dehydrogenase E1 component: sucA.
5) [Dihydrolipoyllysine-residue succinyltransferase] S-succinyldihydrolipoyllysine => Succinyl-CoA + Enzyme N6-(dihydrolipoyl)lysine. Succinyl-CoA + Enzyme N6-(dihydrolipoyl)lysine <=> CoA + [Dihydrolipoyllysine-residue succinyltransferase] S-succinyldihydrolipoyllysine (R02570, EC 2.3.1.61). Catalysed by 2-oxoglutarate dehydrogenase E2 component (dihydrolipoamide succinyltransferase): CKQ53_10565.
6) Enzyme N6-(dihydrolipoyl)lysine => Enzyme N6-(lipoyl)lysine. Enzyme N6-(dihydrolipoyl)lysine + NAD+ <=> Enzyme N6-(lipoyl)lysine + NADH + H+ (R07618, EC 1.8.1.4). Catalysed by dihydrolipoyl dehydrogenase: lpdA (CKQ53_02315).
7) Succinyl-CoA <=> Succinate. ATP + Succinate + CoA <=> ADP + Orthophosphate + Succinyl-CoA (R00405, EC 6.2.1.5). Catalysed by succinyl-CoA synthetase alpha subunit: CKQ53_10575; succinyl-CoA synthetase beta subunit: CKQ53_10570.
8) Succinate <=> Fumarate. Quinone + Succinate <=> Hydroquinone + Fumarate (R02164, EC 1.3.5.1). Catalysed by succinate dehydrogenase flavoprotein subunit: CKQ53_10550; succinate dehydrogenase iron-sulfur subunit: sdhB (CKQ53_10555); succinate dehydrogenase cytochrome b subunit: CKQ53_10540; succinate dehydrogenase membrane anchor subunit: sdhD (CKQ53_10545); succinate dehydrogenase flavoprotein subunit: CKQ53_03245; succinate dehydrogenase iron-sulfur subunit: CKQ53_03250; succinate dehydrogenase subunit C: CKQ53_03255; succinate dehydrogenase subunit D: CKQ53_03260.
9) Fumarate <=> (S)-Malate. (S)-Malate <=> Fumarate + H2O (R01082, EC 4.2.1.2). Catalysed by fumarate hydratase, class I: CKQ53_08635; fumarate hydratase, class II: fumC (CKQ53_13695).
10) (S)-Malate => Oxaloacetate. (S)-Malate + NAD+ <=> Oxaloacetate + NADH + H+ (R00342, EC 1.1.1.37). Catalysed by malate dehydrogenase: CKQ53_07830. Alternatively: (S)-Malate + Quinone <=> Oxaloacetate + Hydroquinone (R00361, EC 1.1.5.4). Catalysed by malate dehydrogenase (quinone): mqo (CKQ53_16990).

Reaction sequence 4:
1) beta-D-Glucose 6-phosphate => D-Glucono-1,5-lactone 6-phosphate. Reaction R02736 (zwf), as in step 1 of reaction sequence 1.
2) D-Glucono-1,5-lactone 6-phosphate => 6-Phospho-D-gluconate. Reaction R02035 (CKQ53_10715), as in step 2 of reaction sequence 1.
3) 6-Phospho-D-gluconate => 2-Dehydro-3-deoxy-6-phospho-D-gluconate. 6-Phospho-D-gluconate <=> 2-Dehydro-3-deoxy-6-phospho-D-gluconate + H2O (R02036, EC 4.2.1.12). Catalysed by phosphogluconate dehydratase: CKQ53_08680.
4) 2-Dehydro-3-deoxy-6-phospho-D-gluconate <=> D-Glyceraldehyde 3-phosphate + Pyruvate (R05605, EC 4.1.2.14). Catalysed by 2-dehydro-3-deoxyphosphogluconate aldolase / (4S)-4-hydroxy-2-oxoglutarate aldolase: CKQ53_14825.

Reaction sequence 5:
1) Glycine + Lipoylprotein <=> [Protein]-S8-aminomethyldihydrolipoyllysine + CO2 (R03425, EC 1.4.4.2). Catalysed by glycine cleavage system P protein (glycine dehydrogenase): CKQ53_08120.
2) [Protein]-S8-aminomethyldihydrolipoyllysine + Tetrahydrofolate <=> Dihydrolipoylprotein + 5,10-Methylenetetrahydrofolate + Ammonia (R04125, EC 2.1.2.10). Catalysed by glycine cleavage system T protein (aminomethyltransferase): gcvT (CKQ53_08110).
3) Dihydrolipoylprotein => Lipoylprotein. Dihydrolipoylprotein + NAD+ <=> Lipoylprotein + NADH + H+ (R03815, EC 1.8.1.4). Catalysed by dihydrolipoyl dehydrogenase: lpdA.
4) From the substrate of step 2: Glycine + Tetrahydrofolate => Ammonia + 5,10-Methylenetetrahydrofolate. Glycine + Tetrahydrofolate + NAD+ <=> 5,10-Methylenetetrahydrofolate + Ammonia + CO2 + NADH + H+ (R01221, EC 1.4.1.27). Catalysed by glycine cleavage system P protein (glycine dehydrogenase): CKQ53_08120; dihydrolipoyl dehydrogenase: lpdA; glycine cleavage system T protein (aminomethyltransferase): gcvT; glycine cleavage system H protein: gcvH (CKQ53_08115).

Reaction sequence 6:
1) 3-Phospho-D-glycerate => 3-Phosphonooxypyruvate. 3-Phospho-D-glycerate + NAD+ <=> 3-Phosphonooxypyruvate + NADH + H+ (R01513, EC 1.1.1.95). Catalysed by D-3-phosphoglycerate dehydrogenase / 2-oxoglutarate reductase: CKQ53_02875.
2) 3-Phosphonooxypyruvate => O-Phospho-L-serine. O-Phospho-L-serine + 2-Oxoglutarate <=> 3-Phosphonooxypyruvate + L-Glutamate (R04173, EC 2.6.1.52). Catalysed by phosphoserine aminotransferase: CKQ53_05450, CKQ53_15255.
3) O-Phospho-L-serine => L-Serine. O-Phospho-L-serine + H2O <=> L-Serine + Orthophosphate (R00582, EC 3.1.3.3). Catalysed by phosphoserine phosphatase: serB (CKQ53_07320).

Reaction sequence 7:
1) Pyruvate + Thiamin diphosphate => 2-(alpha-Hydroxyethyl)thiamine diphosphate. Pyruvate + Thiamin diphosphate <=> 2-(alpha-Hydroxyethyl)thiamine diphosphate + CO2 (R00014, EC 1.2.4.1). Catalysed by pyruvate dehydrogenase E1 component: aceE (CKQ53_02325).
2) 2-(alpha-Hydroxyethyl)thiamine diphosphate + Enzyme N6-(lipoyl)lysine <=> [Dihydrolipoyllysine-residue acetyltransferase] S-acetyldihydrolipoyllysine + Thiamin diphosphate (R03270, EC 1.2.4.1). Catalysed by pyruvate dehydrogenase E1 component: aceE.
3) [Dihydrolipoyllysine-residue acetyltransferase] S-acetyldihydrolipoyllysine => Acetyl-CoA + Enzyme N6-(dihydrolipoyl)lysine. Acetyl-CoA + Enzyme N6-(dihydrolipoyl)lysine <=> CoA + [Dihydrolipoyllysine-residue acetyltransferase] S-acetyldihydrolipoyllysine (R02569, EC 2.3.1.12). Catalysed by pyruvate dehydrogenase E2 component (dihydrolipoyllysine-residue acetyltransferase): aceF (CKQ53_02320).
  Alternative to steps 1-3: Pyruvate => Acetyl-CoA. Pyruvate + CoA + NAD+ <=> Acetyl-CoA + CO2 + NADH + H+ (R00209, EC 1.2.1.104). Catalysed by pyruvate dehydrogenase E1 component: aceE; dihydrolipoyl dehydrogenase: lpdA; pyruvate dehydrogenase E2 component (dihydrolipoyllysine-residue acetyltransferase): aceF. Alternatively: 2 Reduced ferredoxin + Acetyl-CoA + CO2 + 2 H+ <=> 2 Oxidized ferredoxin + Pyruvate + CoA (R01196, EC 1.2.7.1). Catalysed by pyruvate-ferredoxin/flavodoxin oxidoreductase: nifJ (CKQ53_08415). Alternatively: Pyruvate + CoA + Oxidized flavodoxin <=> Acetyl-CoA + CO2 + Reduced flavodoxin (R10866, EC 1.2.8.1). Catalysed by pyruvate-ferredoxin/flavodoxin oxidoreductase: nifJ.
4) Enzyme N6-(dihydrolipoyl)lysine => Enzyme N6-(lipoyl)lysine. Reaction R07618 (lpdA), as in step 6 of reaction sequence 3.

Reaction sequence 8:
1) L-Serine => O-Acetyl-L-serine. L-Serine + Acetyl-CoA <=> O-Acetyl-L-serine + CoA (R00586, EC 2.3.1.30). Catalysed by serine O-acetyltransferase: CKQ53_05940.
2) O-Acetyl-L-serine + Hydrogen sulfide => L-Cysteine. O-Acetyl-L-serine + Hydrogen sulfide <=> L-Cysteine + Acetate (R00897, EC 2.5.1.47). Catalysed by cysteine synthase: cysK (CKQ53_08605).

Reaction sequence 9:
1) Acetyl-CoA <=> Acetyl phosphate. Acetyl-CoA + Orthophosphate <=> CoA + Acetyl phosphate (R00230, EC 2.3.1.8). Catalysed by phosphate acetyltransferase: CKQ53_16820.
2) Acetyl phosphate <=> Acetate. ATP + Acetate <=> ADP + Acetyl phosphate (R00315, EC 2.7.2.1). Catalysed by acetate kinase: CKQ53_16815.

Reaction sequence 10 (genes listed for only part of it):
1) CO2 + D-Ribulose 1,5-bisphosphate => 3-Phospho-D-glycerate. Reaction R00024. No gene is listed for this step.
2) 3-Phospho-D-glycerate <=> 3-Phospho-D-glyceroyl phosphate. Reaction R01512 (pgk), as in step 7 of reaction sequence 2.
3) 3-Phospho-D-glyceroyl phosphate <=> D-Glyceraldehyde 3-phosphate. Reaction R01061 (gap), as in step 6 of reaction sequence 2.
4) D-Glyceraldehyde 3-phosphate <=> Glycerone phosphate. Reaction R01015 (CKQ53_04445), as in step 5 of reaction sequence 2.
5) D-Glyceraldehyde 3-phosphate + Glycerone phosphate <=> D-Fructose 1,6-bisphosphate. Reaction R01068 (CKQ53_02910), as in step 4 of reaction sequence 2.
6) D-Fructose 1,6-bisphosphate => D-Fructose 6-phosphate. D-Fructose 1,6-bisphosphate + H2O <=> D-Fructose 6-phosphate + Orthophosphate (R00762, EC 3.1.3.11). Catalysed by fructose-1,6-bisphosphatase II: glpX (CKQ53_04425).
7) D-Fructose 6-phosphate + D-Glyceraldehyde 3-phosphate <=> D-Erythrose 4-phosphate + D-Xylulose 5-phosphate. Reaction R01067 (tkt), as in step 8 of reaction sequence 1.
8) D-Erythrose 4-phosphate + Glycerone phosphate => Sedoheptulose 1,7-bisphosphate. Sedoheptulose 1,7-bisphosphate <=> Glycerone phosphate + D-Erythrose 4-phosphate (R01829, EC 4.1.2.13). Catalysed by fructose-bisphosphate aldolase, class II: CKQ53_02910.
9) From the product of step 7: D-Erythrose 4-phosphate + D-Fructose 6-phosphate <=> Sedoheptulose 7-phosphate + D-Glyceraldehyde 3-phosphate. Reaction R08575 (tal), as in step 7 of reaction sequence 1.
10) From the product of step 8: Sedoheptulose 1,7-bisphosphate => Sedoheptulose 7-phosphate. Reaction R01845. No gene is listed for this step.
11) Sedoheptulose 7-phosphate + D-Glyceraldehyde 3-phosphate <=> D-Ribose 5-phosphate + D-Xylulose 5-phosphate. Reaction R01641 (tkt), as in step 6 of reaction sequence 1.
12) D-Ribose 5-phosphate <=> D-Ribulose 5-phosphate. Reaction R01056 (CKQ53_02880), as in step 5 of reaction sequence 1.
13) From the product of step 11: D-Xylulose 5-phosphate <=> D-Ribulose 5-phosphate. Reaction R01529 (CKQ53_03695), as in step 4 of reaction sequence 1.
14) D-Ribulose 5-phosphate => D-Ribulose 1,5-bisphosphate. ATP + D-Ribulose 5-phosphate <=> ADP + D-Ribulose 1,5-bisphosphate (R01523, EC 2.7.1.19). Catalysed by phosphoribulokinase: CKQ53_03655.

Reaction sequence 11 (genes listed for only part of it):
1) Acetyl-CoA <=> Pyruvate. Reaction R01196 (nifJ), as in the alternative to steps 1-3 of reaction sequence 7. Alternatively: Reaction R10866 (nifJ), as in the alternative to steps 1-3 of reaction sequence 7.
2) Pyruvate => Phosphoenolpyruvate. ATP + Pyruvate + H2O <=> AMP + Phosphoenolpyruvate + Orthophosphate (R00199, EC 2.7.9.2). Catalysed by pyruvate, water dikinase: CKQ53_12470.
3) Phosphoenolpyruvate => Oxaloacetate. Orthophosphate + Oxaloacetate <=> H2O + Phosphoenolpyruvate + CO2 (R00345, EC 4.1.1.31). Catalysed by phosphoenolpyruvate carboxylase: CKQ53_06000.
4) Oxaloacetate <=> (S)-Malate. Reaction R00342 (CKQ53_07830), as in step 10 of reaction sequence 3.
5) (S)-Malate <=> Fumarate. Reaction R01082 (CKQ53_08635, fumC), as in step 9 of reaction sequence 3.
6) Fumarate <=> Succinate. Reaction R02164 (CKQ53_10550, sdhB, CKQ53_10540, sdhD, CKQ53_03245, CKQ53_03250, CKQ53_03255, CKQ53_03260), as in step 8 of reaction sequence 3.
7) Succinate <=> Succinyl-CoA. Reaction R00405 (CKQ53_10575, CKQ53_10570), as in step 7 of reaction sequence 3.
8) Succinyl-CoA <=> 2-Oxoglutarate. Reaction R01197. No gene is listed for this step.
9) 2-Oxoglutarate <=> Isocitrate. Reaction R00267 (CKQ53_14635), as in step 3 of reaction sequence 3.
10) Isocitrate => cis-Aconitate. Reaction R01900 (acnB, acnA), as in step 2 of reaction sequence 3.
11) cis-Aconitate => Citrate. Reaction R01325 (acnB, acnA), as in step 2 of reaction sequence 3.
12) Citrate => (3S)-Citryl-CoA. Reaction R01322. No gene is listed for this step.
13) (3S)-Citryl-CoA => Oxaloacetate + Acetyl-CoA. Reaction R00354. No gene is listed for this step.

Further reactions:
  Acetyl-CoA => Malonyl-CoA. ATP + Acetyl-CoA + HCO3- <=> ADP + Orthophosphate + Malonyl-CoA (R00742, EC 6.4.1.2). Catalysed by acetyl-CoA carboxylase, biotin carboxylase subunit: accC (CKQ53_06400); acetyl-CoA carboxylase carboxyl transferase subunit alpha: accA (CKQ53_09260); acetyl-CoA carboxylase carboxyl transferase subunit beta: accD (CKQ53_16885); acetyl-CoA carboxylase biotin carboxyl carrier protein: accB (CKQ53_06405), CKQ53_16135.
  Crotonoyl-CoA => (2S)-Ethylmalonyl-CoA. (2S)-Ethylmalonyl-CoA + NADP+ <=> Crotonoyl-CoA + CO2 + NADPH + H+ (R09291, EC 1.3.1.85). Catalysed by crotonyl-CoA carboxylase/reductase: ccrA (CKQ53_08765).
  Hydrogen peroxide => Oxygen. 2 Hydrogen peroxide <=> Oxygen + 2 H2O (R00009, EC 1.11.1.6). Catalysed by catalase: CKQ53_01170, CKQ53_01205, CKQ53_10040.
  Glycine => L-Serine. 5,10-Methylenetetrahydrofolate + Glycine + H2O <=> Tetrahydrofolate + L-Serine (R00945, EC 2.1.2.1). Catalysed by glycine hydroxymethyltransferase: CKQ53_17810.
  (S)-Malate <=> Pyruvate. (S)-Malate + NAD+ <=> Pyruvate + CO2 + NADH + H+ (R00214, EC 1.1.1.38). Catalysed by malate dehydrogenase (oxaloacetate-decarboxylating): CKQ53_16005.
  Acetate => Acetyl-CoA. ATP + Acetate + CoA <=> AMP + Diphosphate + Acetyl-CoA (R00235, EC 6.2.1.1). Catalysed by acetyl-CoA synthetase: acs (CKQ53_08395).
  CO2 => Formate. CO2 + Hydrogen <=> Formate (R12754, EC 1.17.98.5). Catalysed by formate dehydrogenase (hydrogenase) / hydrogen-dependent carbon dioxide reductase: CKQ53_11450.
  10-Formyltetrahydrofolate => 5,10-Methenyltetrahydrofolate. 5,10-Methenyltetrahydrofolate + H2O <=> 10-Formyltetrahydrofolate + H+ (R01655, EC 3.5.4.9). Catalysed by methylenetetrahydrofolate dehydrogenase (NADP+) / methenyltetrahydrofolate cyclohydrolase: CKQ53_17345.
  5,10-Methenyltetrahydrofolate => 5,10-Methylenetetrahydrofolate. 5,10-Methylenetetrahydrofolate + NADP+ <=> 5,10-Methenyltetrahydrofolate + NADPH (R01220, EC 1.5.1.5). Catalysed by methylenetetrahydrofolate dehydrogenase (NADP+) / methenyltetrahydrofolate cyclohydrolase: CKQ53_17345.
  5,10-Methylenetetrahydrofolate => 5-Methyltetrahydrofolate. 5-Methyltetrahydrofolate + NAD+ <=> 5,10-Methylenetetrahydrofolate + NADH + H+ (R07168, EC 1.5.1.54). Catalysed by methylenetetrahydrofolate reductase (NADH): metF (CKQ53_04350).
  Oxaloacetate => Phosphoenolpyruvate. ATP + Oxaloacetate <=> ADP + Phosphoenolpyruvate + CO2 (R00341, EC 4.1.1.49). Catalysed by phosphoenolpyruvate carboxykinase (ATP): pckA (CKQ53_03775).
  D-Ribose 5-phosphate <=> 5-Phospho-alpha-D-ribose 1-diphosphate. ATP + D-Ribose 5-phosphate <=> AMP + 5-Phospho-alpha-D-ribose 1-diphosphate (R01049, EC 2.7.6.1). Catalysed by ribose-phosphate pyrophosphokinase: CKQ53_13945.
  (Z)-But-2-ene-1,2,3-tricarboxylate <=> (2S,3R)-3-Hydroxybutane-1,2,3-tricarboxylate. (2S,3R)-3-Hydroxybutane-1,2,3-tricarboxylate <=> (Z)-But-2-ene-1,2,3-tricarboxylate + H2O (R04425, EC 4.2.1.99). Catalysed by aconitate hydratase 2 / 2-methylisocitrate dehydratase: acnB; aconitate hydratase A / 2-methylisocitrate dehydratase: acnA.
  2-Oxoglutarate => Succinyl-CoA. 2-Oxoglutarate + CoA + NAD+ <=> Succinyl-CoA + CO2 + NADH + H+ (R08549, EC 1.2.1.105). Catalysed by 2-oxoglutarate dehydrogenase E1 component: sucA; dihydrolipoyl dehydrogenase: lpdA; 2-oxoglutarate dehydrogenase E2 component (dihydrolipoamide succinyltransferase): CKQ53_10565.
  alpha-D-Glucose 6-phosphate <=> beta-D-Fructose 6-phosphate (R02740, EC 5.3.1.9). Catalysed by glucose-6-phosphate isomerase: CKQ53_03285.
  L-Serine => Ammonia + Pyruvate. L-Serine <=> Pyruvate + Ammonia (R00220, EC 4.3.1.17, 4.3.1.19). Catalysed by L-serine dehydratase: CKQ53_14465; threonine dehydratase: ilvA (CKQ53_04250).
  Formate => CO2. Formate + NAD+ <=> H+ + CO2 + NADH (R00519, EC 1.17.1.9). Catalysed by formate dehydrogenase: CKQ53_03075.
  D-Gluconic acid => 6-Phospho-D-gluconate. ATP + D-Gluconic acid <=> ADP + 6-Phospho-D-gluconate (R01737, EC 2.7.1.12). Catalysed by gluconokinase: idnK (CKQ53_08675).
  Formaldehyde => Formate. S-Formylglutathione + H2O <=> Formate + Glutathione (R00527, EC 3.1.2.12). Catalysed by S-formylglutathione hydrolase: fghA (CKQ53_15545).
  Formaldehyde => Formate. S-(Hydroxymethyl)glutathione + NAD+ <=> S-Formylglutathione + NADH + H+ (R06983, EC 1.1.1.284). Catalysed by S-(hydroxymethyl)glutathione dehydrogenase / alcohol dehydrogenase: CKQ53_15540.
  Links beta-D-Glucose and D-Glucono-1,5-lactone. beta-D-Glucose + NAD+ <=> D-Glucono-1,5-lactone + NADH + H+ (R01520, EC 1.1.1.47). Catalysed by glucose 1-dehydrogenase: CKQ53_08750.
  Links beta-D-Glucose and D-Glucono-1,5-lactone. beta-D-Glucose + NADP+ <=> D-Glucono-1,5-lactone + NADPH + H+ (R01521, EC 1.1.1.47). Catalysed by glucose 1-dehydrogenase: CKQ53_08750.

Name of this pathway: Carbon metabolism - Lonsdalea britannica
KEGG pathway lbq01200
Class: Pathway map

Carbon metabolism is the most basic aspect of life. This map presents an overall view of central carbon metabolism, where the number of carbons is shown for each compound denoted by a circle, excluding a cofactor (CoA, CoM, THF, or THMPT) that is replaced by an asterisk. The map contains carbon utilization pathways of glycolysis (map00010), pentose phosphate pathway (map00030), and citrate cycle (map00020), and six known carbon fixation pathways (map00710 and map00720) as well as some pathways of methane metabolism (map00680). The six carbon fixation pathways are: (1) reductive pentose phosphate cycle (Calvin cycle) in plants and cyanobacteria that perform oxygenic photosynthesis, (2) reductive citrate cycle in photosynthetic green sulfur bacteria and some chemolithoautotrophs, (3) 3-hydroxypropionate bi-cycle in photosynthetic green nonsulfur bacteria, two variants of 4-hydroxybutyrate pathways in Crenarchaeota called (4) hydroxypropionate-hydroxybutyrate cycle and (5) dicarboxylate-hydroxybutyrate cycle, and (6) reductive acetyl-CoA pathway in methanogenic bacteria.

Modules complete in this genome:
  Serine biosynthesis, glycerate-3P => serine (M00020)
  Cysteine biosynthesis, serine => cysteine (M00021)
  Citrate cycle, first carbon oxidation, oxaloacetate => 2-oxoglutarate (M00010)
  Citrate cycle, second carbon oxidation, 2-oxoglutarate => oxaloacetate (M00011)
  Glycolysis, core module involving three-carbon compounds (M00002)
  Pentose phosphate pathway (Pentose phosphate cycle) (M00004)
  PRPP biosynthesis, ribose-5P => PRPP (M00005)
  Pentose phosphate pathway, oxidative phase, glucose-6P => ribulose-5P (M00006)
  Glycolysis (Embden-Meyerhof pathway), glucose => pyruvate (M00001)
  Pentose phosphate pathway, non-oxidative phase, fructose-6P => ribose-5P (M00007)
  Entner-Doudoroff pathway, glucose-6P => glyceraldehyde-3P + pyruvate (M00008)
  Citrate cycle (TCA cycle, Krebs cycle) (M00009)
  Glycine cleavage system (M00621)
  Phosphate acetyltransferase-acetate kinase pathway, acetyl-CoA => acetate (M00579)
  CAM (Crassulacean acid metabolism), dark (M00168)
  Pyruvate oxidation, pyruvate => acetyl-CoA (M00307)
